iAH991_bigg_view (Unsaif/metabolic_modelling_advancements): NAD Metabolism
Organism: Bacteroides thetaiotaomicron VPI-5482
9 reactions and 9 genes.

1. NAD kinase, EC 2.7.1.23
   NAD+ + ATP(4-) → H+ + NADP+ + ADP  (cytosol)
   Genes: BT_3917

2. NAD kinase (dTTP), EC 2.7.1.23
   NAD+ + dTTP → H+ + NADP+ + dTDP  (cytosol)
   Genes: BT_3917

3. nicotinate-nucleotide diphosphorylase (carboxylating), EC 2.4.2.19
   2 H+ + 5-Phospho-alpha-D-ribose 1-diphosphate + Quinolinate → CO2 + Diphosphate + Nicotinate D-ribonucleotide  (cytosol)
   Genes: BT_1560

4. nicotinate-nucleotide adenylyltransferase, EC 2.7.7.18
   H+ + ATP(4-) + Nicotinate D-ribonucleotide ⇌ Diphosphate + Deamino-NAD+  (cytosol)
   Genes: BT_2011

5. NAD synthase (glutamine-hydrolysing), EC 6.3.5.1
   H2O + ATP(4-) + L-Glutamine + Deamino-NAD+ → H+ + L-Glutamate + NAD+ + AMP + Diphosphate  (cytosol)
   Genes: BT_0205

6. Nicotinate D-ribonucleotide phosphohydrolase, EC 3.1.3.5
   H2O + Nicotinate D-ribonucleotide → phosphate + Nicotinate D-ribonucleoside  (cytosol)
   Genes: BT_1236 or (BT_2440 and BT_2441)

7. nucleotide phosphatase, EC 2.4.2.1
   H+ + Nicotinate + alpha-D-Ribose 1-phosphate ⇌ phosphate + Nicotinate D-ribonucleoside  (cytosol)
   Genes: BT_1881 or BT_4554

8. Nicotinamide ribonucleotide phosphohydrolase, EC 3.1.3.5
   H2O + NMN → phosphate + N-Ribosylnicotinamide  (cytosol)
   Genes: BT_1236 or (BT_2440 and BT_2441)

9. purine-nucleoside phosphorylase, EC 3.4.2.1
   phosphate + N-Ribosylnicotinamide ⇌ H+ + alpha-D-Ribose 1-phosphate + Nicotinamide  (cytosol)
   Genes: BT_1881 or BT_4554

Genes: BT_3917, BT_0205, BT_2011, BT_1560, BT_1881, BT_4554, BT_1236, BT_2440, BT_2441